Thiamine metabolism in Cruoricaptor ignavus
Subsystem of 1118202.5 (emmamglass/ProbioticsAndWomensHealth), a genome-scale metabolic model of Cruoricaptor ignavus. It holds 4 reactions and 8 genes.
The model file names no subsystems; reactions are grouped by the subsystem or pathway that their identifiers have in BiGG, VMH, KEGG or MetaCyc, so a group may be only a fragment of its pathway.
The model names genes by KEGG entries, such as este:HNV03_01020. These are probably homologs, not this organism's own genes.

reaction | equation | compartment | EC | gene rule | PMID
rxn07295_c: glycine oxidase | Glycine → Iminoglycine + 2 H+ | cytosol | 1.4.3.19 | este:HNV03_01020 | -
rxn33098_c: Rxnqt-4191.D | Thiamine phosphate + H2O → Thiamin + Phosphate + H+ | cytosol | 3.1.3.-, 3.1.3.100, 3.1.3.2 | ctak:4412677_01032 or cpc:Cpar_0385 or rag:B739_1826 or hyz:AXW84_09835 or llm:llmg_1854 or psuu:Psuf_007680 | -
rxn32226_c: Thiamine Pyrophosphokinase | ATP + Thiamin ⇌ AMP + TPP + H+ | cytosol | 2.7.6.2 | chh:A0O34_14220 | -
rxn31790_c: Thiamin Diphosphate Phosphohydrolase | H2O + TPP ⇌ Phosphate + H+ + Thiamine phosphate | cytosol | 3.6.1.15 | cpc:Cpar_0385 or rag:B739_1826 or psuu:Psuf_007680 | -

Genes: este:HNV03_01020, ctak:4412677_01032, cpc:Cpar_0385, rag:B739_1826, hyz:AXW84_09835, llm:llmg_1854, psuu:Psuf_007680, chh:A0O34_14220